Path2Models BMID000000141585: Riboflavin metabolism
Organism: Corynebacterium pseudotuberculosis 316
11 reactions and 6 genes.
The model assigns no subsystems; reactions are grouped by the KEGG pathway of their KEGG reaction, so a group may be only a fragment of its pathway. Arrows are two-way because the pipeline did not curate directions.

1. ATP:FMN adenylyltransferase, EC 2.7.7.2
   H(+) + ATP + flavin mononucleotide <=> diphosphate(3-) + FAD  (intracellular)
   Genes: Cp316_1322
   KEGG R00161

2. GTP 7,8-8,9-dihydrolase (diphosphate-forming), EC 3.5.4.25
   3 H2O + GTP <=> 2 H(+) + diphosphate(3-) + formate + 2,5-diamino-4-hydroxy-6-(5-phosphonatoribosylamino)pyrimidine(3-)  (intracellular)
   Genes: Cp316_1161
   KEGG R00425

3. 2,5-Diamino-6-hydroxy-4-(5-phosphoribosylamino)-pyrimidine 2-aminohydrolase, EC 3.5.4.26
   H(+) + H2O + 2,5-diamino-4-hydroxy-6-(5-phosphonatoribosylamino)pyrimidine(3-) <=> NH4(+) + 5-amino-6-(5-phospho-D-ribosylamino)uracil  (intracellular)
   Genes: Cp316_1163
   KEGG R03459

4. 5-amino-6-(5-phosphoribitylamino)uracil:NADP+ 1'-oxidoreductase, EC 1.1.1.193
   H(+) + 5-amino-6-(5-phospho-D-ribosylamino)uracil + NADPH <=> 5-amino-6-(5-phospho-D-ribitylamino)uracil + NADP(+)  (intracellular)
   Genes: Cp316_1163
   KEGG R03458

5. FMNH2:NADP+ oxidoreductase, EC 1.5.1.-, 1.5.1.29, 1.5.1.38, 1.5.1.39
   2 H(+) + flavin mononucleotide + NADPH <=> FMNH2 + NADP(+)  (intracellular)
   Genes: Cp316_1289
   KEGG R05706

6. FMNH2:NAD+ oxidoreductase, EC 1.5.1.-, 1.5.1.29, 1.5.1.39, 1.5.1.41, 1.5.1.42
   2 H(+) + NADH(2-) + flavin mononucleotide <=> FMNH2 + NAD(+)  (intracellular)
   Genes: Cp316_1289
   KEGG R05705

7. D-ribulose 5-phosphate formate-lyase (L-3,4-dihydroxybutan-2-one 4-phosphate-forming), EC 4.1.99.12
   H(+) + 1-deoxy-L-glycero-tetrulose 4-phosphate + formate <=> D-ribulose 5-phosphate(2-)  (intracellular)
   Genes: Cp316_1161
   KEGG R07281

8. ATP:riboflavin 5'-phosphotransferase, EC 2.7.1.26
   H(+) + flavin mononucleotide + ADP <=> riboflavin + ATP  (intracellular)
   Genes: Cp316_1322
   KEGG R00549

9. 6,7-Dimethyl-8-(1-D-ribityl)lumazine:6,7-dimethyl-8-(1-D-ribityl)lumazine 2,3-butanediyltransferase, EC 2.5.1.9
   H(+) + riboflavin + 5-amino-6-(D-ribitylamino)uracil <=> H(+) + 2 6,7-dimethyl-8-(1-D-ribityl)lumazine  (intracellular)
   Genes: Cp316_1162
   KEGG R00066

10. 5-amino-6-(D-ribitylamino)uracil butanedionetransferase, EC 2.5.1.78, 2.5.1.9
   H(+) + 6,7-dimethyl-8-(1-D-ribityl)lumazine + 2 H2O + phosphate <=> H(+) + 1-deoxy-L-glycero-tetrulose 4-phosphate + 5-amino-6-(D-ribitylamino)uracil  (intracellular)
   Genes: Cp316_1160
   KEGG R04457

11. CTP:riboflavin 5'-phosphotransferase, EC 2.7.1.161
   H(+) + CDP + flavin mononucleotide <=> riboflavin + CTP(3-)  (intracellular)
   Genes: Cp316_1322
   KEGG R08574